A KEGG organism pathway
Organism: Arthrobacter sp. ATA002 (Prokaryotes > Bacteria > Actinomycetota > Arthrobacter)
Derived from the reference map by orthology, which does not show that the pathway is active here.
Only part of this genome's gene assignments is listed here.

[Reactions]
  Glyoxylate + L-Glutamate => 2-Oxoglutarate + Glycine. Glycine + 2-Oxoglutarate <=> Glyoxylate + L-Glutamate (R00372, EC 2.6.1.-). Catalysed by 2-aminoadipate transaminase: OL239_01790.
  Glyoxylate => Glycine. L-Alanine + Glyoxylate <=> Pyruvate + Glycine (R00369, EC 2.6.1.-). Catalysed by 2-aminoadipate transaminase: OL239_01790.
  Glycine => Ammonia. Glycine + Tetrahydrofolate + NAD+ <=> 5,10-Methylenetetrahydrofolate + Ammonia + CO2 + NADH + H+ (R01221, EC 1.4.1.27). Catalysed by dihydrolipoyl dehydrogenase: lpdA (OL239_13010); glycine cleavage system T protein (aminomethyltransferase): gcvT (OL239_01965); glycine cleavage system H protein: gcvH (OL239_01970).
  Isocitrate => Glyoxylate. Isocitrate <=> Succinate + Glyoxylate (R00479, EC 4.1.3.1). Catalysed by isocitrate/methylisocitrate lyase: aceA (OL239_18830).
  (S)-Malate <=> Glyoxylate. (S)-Malate + CoA <=> Acetyl-CoA + H2O + Glyoxylate (R00472, EC 2.3.3.9). Catalysed by malate synthase: aceB (OL239_01910), aceB (OL239_18835).
  L-Glutamate => L-Glutamine. ATP + L-Glutamate + Ammonia <=> ADP + Orthophosphate + L-Glutamine (R00253, EC 6.3.1.2). Catalysed by glutamine synthetase: OL239_11635, OL239_13160.
  Acetate => Acetyl-CoA. ATP + Acetate + CoA <=> AMP + Diphosphate + Acetyl-CoA (R00235, EC 6.2.1.1). Catalysed by acetyl-CoA synthetase: acs (OL239_00160), acs (OL239_03415).
  4-Hydroxy-2-oxoglutarate <=> Pyruvate + Glyoxylate (R00470, EC 4.1.3.42). Catalysed by 2-dehydro-3-deoxyphosphogluconate aldolase / (4S)-4-hydroxy-2-oxoglutarate aldolase: OL239_00235.
  N-Formylderivatives => Formate. 10-Formyltetrahydrofolate + H2O <=> Formate + Tetrahydrofolate (R00944, EC 3.5.1.10). Catalysed by formyltetrahydrofolate deformylase: purU (OL239_15640).

This pathway is Glyoxylate and dicarboxylate metabolism - Arthrobacter sp. ATA002.
KEGG pathway arta00630
Class: Metabolism > Carbohydrate metabolism
